Listeria_monocytogenes_4b_F2365 (opencobra/cobratoolbox): Terpenoid backbone biosynthesis
Organism: Listeria monocytogenes ATCC 19115
15 reactions and 12 genes.

- Glyceraldehyde 3-phosphate + H+ + pyruvate -> CO2 + 1-deoxy-D-xylulose 5-phosphate in the cytosol. 1-deoxy-D-xylulose 5-phosphate synthase (EC 2.2.1.7), encoded by 265669.14.peg.1375.
- 1-deoxy-D-xylulose 5-phosphate + H+ + NADPH <-> 2-C-methyl-D-erythritol 4-phosphate + NADP+ in the cytosol. 1-deoxy-D-xylulose reductoisomerase, reversible, encoded by 265669.14.peg.1327.
- 2-C-methyl-D-erythritol 4-phosphate + CTP + H+ -> 4-(cytidine 5-diphospho)-2-C-methyl-D-erythritol + Diphosphate in the cytosol. 2-C-methyl-D-erythritol 4-phosphate cytidylyltransferase (EC 2.7.7.60), encoded by 265669.14.peg.250.
- 4-(cytidine 5-diphospho)-2-C-methyl-D-erythritol + ATP -> 2-phospho-4-(cytidine 5-diphospho)-2-C-methyl-D-erythritol + ADP + H+ in the cytosol. 4-(cytidine 5-diphospho)-2-C-methyl-D-erythritol kinase (EC 2.7.1.148), encoded by 265669.14.peg.202.
- 2-phospho-4-(cytidine 5-diphospho)-2-C-methyl-D-erythritol -> 2-C-methyl-D-erythritol 2,4-cyclodiphosphate + CMP in the cytosol. 2-C-methyl-D-erythritol 2,4-cyclodiphosphate synthase (EC 4.6.1.12), encoded by 265669.14.peg.251.
- 2-C-methyl-D-erythritol 2,4-cyclodiphosphate + NADH -> 1-hydroxy-2-methyl-2-(E)-butenyl 4-diphosphate + H2O + NAD+ in the cytosol. 2C-methyl-D-erythritol 2,4 cyclodiphosphate dehydratase, encoded by 265669.14.peg.1451.
- 1-hydroxy-2-methyl-2-(E)-butenyl 4-diphosphate + H+ + NADH -> Dimethylallyl diphosphate + H2O + NAD+ in the cytosol. 1-hydroxy-2-methyl-2-(E)-butenyl 4-diphosphate reductase (dmpp) (EC 1.17.1.2), encoded by 265669.14.peg.1461.
- 1-hydroxy-2-methyl-2-(E)-butenyl 4-diphosphate + H+ + NADPH <-> Dimethylallyl diphosphate + H2O + NADP+ in the cytosol. 4-hydroxy-3-methylbut-2-enyl diphosphate reductase (NADP), reversible, encoded by 265669.14.peg.1461.
- 1-hydroxy-2-methyl-2-(E)-butenyl 4-diphosphate + H+ + NADH -> H2O + Isopentenyl diphosphate + NAD+ in the cytosol. 1-hydroxy-2-methyl-2-(E)-butenyl 4-diphosphate reductase (ipdp) (EC 1.17.1.2), encoded by 265669.14.peg.1461.
- 2-trans,6-trans,10-trans-geranylgeranyl diphosphate(3-) + Isopentenyl diphosphate -> all-trans-Pentaprenyl diphosphate + Diphosphate in the cytosol. geranylgeranyltranstransferase (EC 2.5.1.81), encoded by (265669.14.peg.1946 or 265669.14.peg.2603) or (265669.14.peg.1944 or 265669.14.peg.2604).
- Isopentenyl diphosphate + all-trans-Pentaprenyl diphosphate -> all-trans-Hexaprenyl diphosphate + Diphosphate in the cytosol. trans-pentaprenyltranstransferase (EC 2.5.1.-), encoded by (265669.14.peg.1946 or 265669.14.peg.2603) or (265669.14.peg.1944 or 265669.14.peg.2604).
- all-trans-Hexaprenyl diphosphate + Isopentenyl diphosphate -> all-trans-Heptaprenyl diphosphate + Diphosphate in the cytosol. trans-hexaprenyltranstransferase (EC 2.5.1.-), encoded by (265669.14.peg.1944 or 265669.14.peg.2604) and (265669.14.peg.1946 or 265669.14.peg.2603).
- all-trans-Heptaprenyl diphosphate + Isopentenyl diphosphate -> all-trans-Octaprenyl diphosphate + Diphosphate in the cytosol. all-trans-Heptaprenyltransferase, no gene assigned.
- 7 Isopentenyl diphosphate + trans,trans,cis-Geranylgeranyl diphosphate -> 7 Diphosphate + Undecaprenyl diphosphate in the cytosol. di-trans,poly-cis-Decaprenyl-diphosphate:isopentenyl-diphosphate, encoded by 265669.14.peg.1325.
- 1-hydroxy-2-methyl-2-(E)-butenyl 4-diphosphate + H+ + NADPH -> H2O + Isopentenyl diphosphate + NADP+ in the cytosol. isopentenyl-diphosphateNAD(P)+ oxidoreductase, encoded by 265669.14.peg.1461.

Genes: 265669.14.peg.202, 265669.14.peg.1461, 265669.14.peg.1327, 265669.14.peg.1375, 265669.14.peg.1946, 265669.14.peg.2603, 265669.14.peg.1944, 265669.14.peg.2604, 265669.14.peg.1325, 265669.14.peg.1451, 265669.14.peg.251, 265669.14.peg.250